Porphyrin and chlorophyll metabolism in Mycobacterium saskatchewanense
Subsystem of 220927.3 (emmamglass/ProbioticsAndWomensHealth), a genome-scale metabolic model of Mycobacterium saskatchewanense. It holds 48 reactions and 61 genes.
The model file names no subsystems; reactions are grouped by the subsystem or pathway that their identifiers have in BiGG, VMH, KEGG or MetaCyc, so a group may be only a fragment of its pathway.
The model names genes by KEGG entries, such as myo:OEM_22680. These are probably homologs, not this organism's own genes.

reaction | equation | compartment | EC | gene rule | PMID
precorrin-6Y:NADP+ oxidoreductase | Precorrin 6B + NADP ⇌ Precorrin 6A + NADPH + H+ | cytosol | 1.3.1.54 | myo:OEM_22680 | -
Precorrin 5 <=> Precorrin 6X | Precorrin 5 + H2O + S-Adenosyl-L-methionine ⇌ S-Adenosyl-homocysteine + Acetate + 2 H+ + Precorrin 6A | cytosol | 2.1.1.152 | mbry:B1812_16085 or mfj:MFLOJ_45580 | -
S-Adenosyl-L-methionine:precorrin-3B C17-methyltransferase | Precorrin 3B + S-Adenosyl-L-methionine ⇌ Precorrin 4 + S-Adenosyl-homocysteine + 2 H+ | cytosol | 2.1.1.131 | mkn:MKAN_01830 | -
precorrin-3B C17-methyltransferase | Cobalt-precorrin 3 + S-Adenosyl-L-methionine ⇌ Cobalt-precorrin 4 + S-Adenosyl-homocysteine + H+ | cytosol | 2.1.1.131 | mkn:MKAN_01830 | -
S-Adenosyl-L-methionine:precorrin-4 C20-methyltransferase | Precorrin 2 + S-Adenosyl-L-methionine ⇌ Precorrin 3A + S-Adenosyl-homocysteine + H+ | cytosol | 2.1.1.130 | mkn:MKAN_01830 | -
S-adenosyl-L-methionine:cobalt-factor-II C20-methyltransferase | Cobalt-precorrin 2 + S-Adenosyl-L-methionine ⇌ Cobalt-factor III + S-Adenosyl-homocysteine + H+ | cytosol | 2.1.1.151 | mkn:MKAN_01830 | -
S-adenosyl-L-methionine:precorrin-4 C11 methyltransferase | S-Adenosyl-L-methionine + Precorrin 4 ⇌ Precorrin 5 + S-Adenosyl-homocysteine + H+ | cytosol | 2.1.1.133 | mir:OCQ_22760 | -
Precorrin-4 C11-Methyltransferase | S-Adenosyl-L-methionine + Cobalt-precorrin 4 ⇌ Cobalt-precorrin 5 + S-Adenosyl-homocysteine | cytosol | 2.1.1.133 | mir:OCQ_22760 | -
Uroporphyrinogen Methyltransferase | UroporphyrinogenIII + 2 S-Adenosyl-L-methionine ⇌ 2 S-Adenosyl-homocysteine + H+ + Precorrin 2 | cytosol | 2.1.1.107 | xce:Xcel_1626 or mhad:B586_19460 or mkn:MKAN_24760 | -
S-Adenosyl-L-Methionine:1-Precorrin-6Y C5,15-Methyltransferase (C-12-Decarboxylating) | Precorrin 6B + 2 S-Adenosyl-L-methionine ⇌ Precorrin 8 + CO2 + 2 S-Adenosyl-homocysteine + 2 H+ | cytosol | 2.1.1.132 | mia:OCU_24080 or afo:Afer_0808 | -
S-Adenosyl-L-Methionine:Cobalt-Precorrin-5B (C1)-Methyltransferase | Cobalt-precorrin 5B + S-Adenosyl-L-methionine ⇌ S-Adenosyl-homocysteine + H+ + Cobalt-precorrin 6 | cytosol | 2.1.1.195 | pth:PTH_0951 | -
Magnesium Protoporphyrin Ix Methyltransferase | S-Adenosyl-L-methionine + H+ + Mg-protoporphyrin IX ⇌ Mg-Protoporphyrin IX 13-monomethyl ester + S-Adenosyl-homocysteine | cytosol | 2.1.1.11 | red:roselon_01101 | -
precorrin-6A reductase | Cobalt-precorrin 6 + NADPH + 2 H+ ⇌ Cobalt-precorrin 6B + NADP | cytosol | 1.3.1.54 | myo:OEM_22680 | -
Precorrin 8X 11,12-methylmutase | Precorrin 8 + 3 H+ ⇌ Hydrogenobyrinate | cytosol | 5.4.1.2, 5.4.99.61 | mce:MCAN_20881 or cthe:Chro_5334 | -
rxn06887 | 2 H2O + 2 ATP + 2 L-Glutamine + Hydrogenobyrinate ⇌ Hydrogenobyrinate diamide + 2 ADP + 2 Phosphate + 2 L-Glutamate + 2 H+ | cytosol | 6.3.5.9 | mfj:MFLOJ_15680 | -
adenosylcobyric acid synthase (glutamine-hydrolysing) | 4 H2O + 4 ATP + 4 L-Glutamine + Adenosyl cobyrinate diamide ⇌ Adenosylcobyric acid + 4 ADP + 4 Phosphate + 4 L-Glutamate + 4 H+ | cytosol | 6.3.5.10 | mavu:RE97_04285 or mete:tca_00754 | -
Cobyrinate:L-Glutamine Amido-Ligase (Adp-Forming) | 2 H2O + 2 ATP + 2 L-Glutamine + Cobyrinate ⇌ Cob(II)yrinate diamide + 2 ADP + 2 Phosphate + 2 L-Glutamate + 2 H+ | cytosol | 6.3.5.11 | mfj:MFLOJ_15680 | -
Hydrogenobyrinic-Acid-A,C-Diamide:Cobalt Cobalt-Ligase (Adp-Forming) | H2O + ATP + Co2+ + Hydrogenobyrinate diamide ⇌ ADP + Phosphate + 5 H+ + Cob(II)yrinate diamide | cytosol | 6.6.1.2 | myo:OEM_22790 | -
Adenosylcobinamide-Phosphate Synthase | (R)-1-Aminopropan-2-yl phosphate + Adenosylcobyric acid + ATP ⇌ Adenosyl cobinamide phosphate + ADP + Phosphate + H+ | cytosol | 6.3.1.10 | mir:OCQ_21010 | -
rxn04413 | GTP + Adenosyl cobinamide ⇌ GDP + H+ + Adenosyl cobinamide phosphate | cytosol | 2.7.1.156 | fal:FRAAL5138 or mit:OCO_22330 | -
Adenosyl cobinamide phosphate guanyltransferase | GTP + Adenosyl cobinamide phosphate ⇌ Adenosylcobinamide-GDP + PPi | cytosol | 2.7.7.62 | fal:FRAAL5138 or mit:OCO_22330 | -
Cobs | alpha-Ribazole + Adenosylcobinamide-GDP ⇌ Calomide + H+ + GMP | cytosol | 2.7.8.26 | mhad:B586_10125 | -
Atp:Cob(I)Alamin Co-Beta-Adenosyltransferase | Cbl + ATP ⇌ Calomide + Triphosphate | cytosol | 2.5.1.17 | mit:OCO_35320 or mavi:RC58_06800 | -
ATP:cobinamide Cobeta-adenosyltransferase | Cobinamide + ATP ⇌ Triphosphate + Adenosyl cobinamide | cytosol | 2.5.1.17 | mit:OCO_35320 or mavi:RC58_06800 | -
ATP:cob(I)yrinic acid-a,c-diamide Cobeta-adenosyltransferase | Cob(I)yrinate diamide + ATP ⇌ Adenosyl cobyrinate diamide + Triphosphate | cytosol | 2.5.1.17 | mit:OCO_35320 or mavi:RC58_06800 | -
adenosylcobyric acid:(R)-1-aminopropan-2-ol ligase (ADP-forming) | 1-Aminopropan-2-ol + ATP + Adenosylcobyric acid ⇌ Adenosyl cobinamide + ADP + Phosphate + H+ | cytosol | 6.3.1.10 | mir:OCQ_21010 | -
Adenosyl cobinamide kinase | Adenosyl cobinamide + ATP ⇌ Adenosyl cobinamide phosphate + ADP + H+ | cytosol | 2.7.1.156 | fal:FRAAL5138 or mit:OCO_22330 | -
S-Adenosyl-L-methionine:uroporphyrin-III C-methyltransferase | NAD + Precorrin 2 ⇌ Sirohydrochlorin + NADH + 2 H+ | cytosol | 1.3.1.76 | xce:Xcel_1626 or mkn:MKAN_24760 | -
Sirohydrochlorin Ferrochelatase | Fe2+ + Sirohydrochlorin ⇌ Siroheme + 2 H+ | cytosol | 4.99.1.4 | xce:Xcel_1626 or mkn:MKAN_24760 | -
Anaerobic Cobalt Chelatase | Co2+ + Sirohydrochlorin ⇌ 2 H+ + Cobalt-precorrin 2 | cytosol | 4.99.1.3 | kal:KALB_1452 or snz:DC008_07510 | -
precorrin-3A,NADH:oxygen oxidoreductase (20-hydroxylating) | NADH + O2 + 2 H+ + Precorrin 3A ⇌ H2O + NAD + Precorrin 3B | cytosol | 1.14.13.83 | mid:MIP_03355 | -
precorrin-8X methylmutase | Cobalt-precorrin 8 ⇌ Cobyrinate + H+ | cytosol | 5.4.1.2, 5.4.99.60 | mce:MCAN_20881 or cthe:Chro_5334 | -
(S)-4-Amino-5-oxopentanoate 4,5-aminomutase | L-Glutamate1-semialdehyde ⇌ 5-Aminolevulinate | cytosol | 5.4.3.8 | nah:F5544_08375 or ami:Amir_3134 or myo:OEM_45280 or kal:KALB_8419 | -
5-Aminolevulinate hydro-lyase(adding 5-aminolevulinate and | 2 5-Aminolevulinate → 2 H2O + H+ + Porphobilinogen | cytosol | 4.2.1.24 | mmal:CKJ54_21535 | -
(4-[2-carboxyethyl]-3-[carboxymethyl]pyrrol-2-yl)methyltransferase (hydrolysing) | 4 Porphobilinogen + H2O → 4 NH3 + Hydroxymethylbilane | cytosol | 2.5.1.61, 4.3.1.8 | mav:MAV_4639 | -
Hydroxymethylbilane hydro-lyase(cyclizing) | Hydroxymethylbilane ⇌ H2O + UroporphyrinogenIII | cytosol | 4.2.1.75 | mhad:B586_19460 or mcz:BN45_10286 or ial:IALB_0540 or eda:GWR55_09370 | -
Uroporphyrinogen Iii Decarboxylase | 4 H+ + UroporphyrinogenIII → 4 CO2 + CoproporphyrinogenIII | cytosol | 4.1.1.37 | mav:MAV_3573 | -
Coproporphyrinogen-Iii:S-Adenosyl-L-Methionine Oxidoreductase(Decarboxylating) | CoproporphyrinogenIII + 2 S-Adenosyl-L-methionine ⇌ ProtoporphyrinogenIX + 2 CO2 + 2 L-Methionine + 2 5'-Deoxyadenosine | cytosol | 1.3.98.3, 1.3.99.22 | tro:trd_1436 or csr:Cspa_c34350 | -
Protoporphyrinogen Oxidase (Ppox) | 3 O2 + 2 ProtoporphyrinogenIX ⇌ 6 H2O + 2 Protoporphyrin | cytosol | 1.3.3.4 | mmm:W7S_17020 | -
FCLT | Protoporphyrin + Fe2+ ⇌ Heme + 2 H+ | cytosol | 4.99.1.1 | prl:BCB70_04945 or mul:MUL_1493 | -
Heme O Biosynthesis | H2O + Heme + Farnesyldiphosphate ⇌ hemeO + PPi + H+ | cytosol | 2.5.1.- | mchi:AN480_16705 | -
Magnesium-protoporphyrin IX chelatase | Mg + H2O + ATP + Protoporphyrin ⇌ Mg-protoporphyrin IX + ADP + Phosphate + 3 H+ | cytosol | 6.6.1.1 | myo:OEM_09700 or mtuh:I917_06755 or syd:Syncc9605_0209 or mka:MK0192 or mav:MAV_3706 | -
Ferroxidase, Iron Ii:Oxygen Oxidoreductase | O2 + 4 H+ + 4 Fe2+ ⇌ 4 fe3 + 2 H2O | cytosol | 1.16.3.1 | mav:MAV_3048 or dgi:Desgi_3717 or mtu:Rv1876 | -
RXN-5285 | Divinylprotochlorophyllide + NADPH + H+ ⇌ Divinyl chlorophyllide a + NADP | cytosol | 1.3.1.33 | cgc:Cyagr_2400 or riv:Riv7116_5568 or sync:CB0101_07640 or cyi:CBM981_2422 | -
Chlorophyllide-a:NADP+ 7,8-oxidoreductase | Chlorophyllide + NADP ⇌ Protochlorophyllide + NADPH + H+ | cytosol | 1.3.1.33 | cgc:Cyagr_2400 or riv:Riv7116_5568 or sync:CB0101_07640 or cyi:CBM981_2422 | -
CobT | Dimethylbenzimidazole + Nicotinate ribonucleotide ⇌ H+ + Niacin + alpha-Ribazole 5'-phosphate | cytosol | 2.4.2.21 | bpl:BURPS1106A_1037 or mmal:CKJ54_10020 or bpsa:BBU_1201 | -
alpha-ribazole 5-phosphate phosphatase | alpha-Ribazole 5'-phosphate + H2O → alpha-Ribazole + Phosphate | cytosol | 3.1.3.73 | mchi:AN480_11370 or mid:MIP_07095 or abai:IMCC26256_111430 | -
RXN-10642 | UroporphyrinogenI + 4 H+ → CoproporphyrinogenI + 4 CO2 | cytosol | 4.1.1.37 | mav:MAV_3573 | -